Pathway: Fatty acid metabolism - Bacillus inaquosorum
KEGG pathway biq01212
Organism: Bacillus inaquosorum (Prokaryotes > Bacteria > Bacilli > Bacillus)
Projected from a reference pathway through KEGG orthologs, so not all of it need apply to this organism.
Class: Pathway map

[Fatty acid biosynthesis, elongation (module M00083, complete in this genome)]
1. Acetyl-[acyl-carrier protein] + Malonyl-[acyl-carrier protein] => Acetoacetyl-[acp]. Acetyl-[acyl-carrier protein] + Malonyl-[acyl-carrier protein] <=> Acetoacetyl-[acp] + CO2 + Acyl-carrier protein (R04355, EC 2.3.1.179). Catalysed by 3-oxoacyl-[acyl-carrier-protein] synthase II: AN935_05885.
2. Acetoacetyl-[acp] => (3R)-3-Hydroxybutanoyl-[acyl-carrier protein]. (3R)-3-Hydroxybutanoyl-[acyl-carrier protein] + NADP+ <=> Acetoacetyl-[acp] + NADPH + H+ (R04533, EC 1.1.1.100). Catalysed by 3-oxoacyl-[acyl-carrier protein] reductase: AN935_02920, AN935_06200, AN935_08305, fabG (AN935_08790), fabG (AN935_14735), AN935_16540, AN935_16915.
3. (3R)-3-Hydroxybutanoyl-[acyl-carrier protein] => But-2-enoyl-[acyl-carrier protein]. (3R)-3-Hydroxybutanoyl-[acyl-carrier protein] <=> But-2-enoyl-[acyl-carrier protein] + H2O (R04428, EC 4.2.1.59). Catalysed by 3-hydroxyacyl-[acyl-carrier-protein] dehydratase: AN935_02085, AN935_18345.
4. But-2-enoyl-[acyl-carrier protein] => Butyryl-[acp]. Butyryl-[acp] + NAD+ <=> But-2-enoyl-[acyl-carrier protein] + NADH + H+ (R04429, EC 1.3.1.9). Catalysed by enoyl-[acyl-carrier protein] reductase I: AN935_06085. Alternatively: Butyryl-[acp] + NADP+ <=> But-2-enoyl-[acyl-carrier protein] + NADPH + H+ (R04430, EC 1.3.1.10, 1.3.1.104). Catalysed by enoyl-[acyl-carrier protein] reductase I: AN935_06085; enoyl-[acyl-carrier protein] reductase III: AN935_04495.
5. Butyryl-[acp] + Malonyl-[acyl-carrier protein] => 3-Oxohexanoyl-[acp]. Butyryl-[acp] + Malonyl-[acyl-carrier protein] <=> 3-Oxohexanoyl-[acp] + CO2 + Acyl-carrier protein (R04952, EC 2.3.1.179). Catalysed by 3-oxoacyl-[acyl-carrier-protein] synthase II: AN935_05885.
6. 3-Oxohexanoyl-[acp] => (3R)-3-Hydroxyhexanoyl-[acyl-carrier protein]. (3R)-3-Hydroxyhexanoyl-[acyl-carrier protein] + NADP+ <=> 3-Oxohexanoyl-[acp] + NADPH + H+ (R04953, EC 1.1.1.100). Catalysed by 3-oxoacyl-[acyl-carrier protein] reductase: AN935_02920, AN935_06200, AN935_08305, fabG, AN935_16540, AN935_16915.
7. (3R)-3-Hydroxyhexanoyl-[acyl-carrier protein] => trans-Hex-2-enoyl-[acp]. (3R)-3-Hydroxyhexanoyl-[acyl-carrier protein] <=> trans-Hex-2-enoyl-[acp] + H2O (R04954, EC 4.2.1.59). Catalysed by 3-hydroxyacyl-[acyl-carrier-protein] dehydratase: AN935_02085, AN935_18345.
8. trans-Hex-2-enoyl-[acp] => Hexanoyl-[acp]. Hexanoyl-[acp] + NAD+ <=> trans-Hex-2-enoyl-[acp] + NADH + H+ (R04955, EC 1.3.1.9). Catalysed by enoyl-[acyl-carrier protein] reductase I: AN935_06085. Alternatively: Hexanoyl-[acp] + NADP+ <=> trans-Hex-2-enoyl-[acp] + NADPH + H+ (R04956, EC 1.3.1.10, 1.3.1.104). Catalysed by enoyl-[acyl-carrier protein] reductase I: AN935_06085; enoyl-[acyl-carrier protein] reductase III: AN935_04495.
9. Hexanoyl-[acp] + Malonyl-[acyl-carrier protein] => 3-Oxooctanoyl-[acp]. Hexanoyl-[acp] + Malonyl-[acyl-carrier protein] <=> 3-Oxooctanoyl-[acp] + CO2 + Acyl-carrier protein (R04957, EC 2.3.1.179). Catalysed by 3-oxoacyl-[acyl-carrier-protein] synthase II: AN935_05885.
10. 3-Oxooctanoyl-[acp] => (3R)-3-Hydroxyoctanoyl-[acyl-carrier protein]. (3R)-3-Hydroxyoctanoyl-[acyl-carrier protein] + NADP+ <=> 3-Oxooctanoyl-[acp] + NADPH + H+ (R04536, EC 1.1.1.100). Catalysed by 3-oxoacyl-[acyl-carrier protein] reductase: AN935_02920, AN935_06200, AN935_08305, fabG, AN935_16540, AN935_16915.
11. (3R)-3-Hydroxyoctanoyl-[acyl-carrier protein] => trans-Oct-2-enoyl-[acp]. (3R)-3-Hydroxyoctanoyl-[acyl-carrier protein] <=> trans-Oct-2-enoyl-[acp] + H2O (R04537, EC 4.2.1.59). Catalysed by 3-hydroxyacyl-[acyl-carrier-protein] dehydratase: AN935_02085, AN935_18345.
12. trans-Oct-2-enoyl-[acp] => Octanoyl-[acp]. Octanoyl-[acp] + NAD+ <=> trans-Oct-2-enoyl-[acp] + NADH + H+ (R04958, EC 1.3.1.9). Catalysed by enoyl-[acyl-carrier protein] reductase I: AN935_06085. Alternatively: Octanoyl-[acp] + NADP+ <=> trans-Oct-2-enoyl-[acp] + NADPH + H+ (R04959, EC 1.3.1.10, 1.3.1.104). Catalysed by enoyl-[acyl-carrier protein] reductase I: AN935_06085; enoyl-[acyl-carrier protein] reductase III: AN935_04495.
13. Octanoyl-[acp] + Malonyl-[acyl-carrier protein] => 3-Oxodecanoyl-[acp]. Octanoyl-[acp] + Malonyl-[acyl-carrier protein] <=> 3-Oxodecanoyl-[acp] + CO2 + Acyl-carrier protein (R04960, EC 2.3.1.179). Catalysed by 3-oxoacyl-[acyl-carrier-protein] synthase II: AN935_05885.
14. 3-Oxodecanoyl-[acp] => (3R)-3-Hydroxydecanoyl-[acyl-carrier protein]. (3R)-3-Hydroxydecanoyl-[acyl-carrier protein] + NADP+ <=> 3-Oxodecanoyl-[acp] + NADPH (R04534, EC 1.1.1.100). Catalysed by 3-oxoacyl-[acyl-carrier protein] reductase: AN935_02920, AN935_06200, AN935_08305, fabG, AN935_16540, AN935_16915.
15. (3R)-3-Hydroxydecanoyl-[acyl-carrier protein] => trans-Dec-2-enoyl-[acp]. (3R)-3-Hydroxydecanoyl-[acyl-carrier protein] <=> trans-Dec-2-enoyl-[acp] + H2O (R04535, EC 4.2.1.59). Catalysed by 3-hydroxyacyl-[acyl-carrier-protein] dehydratase: AN935_02085, AN935_18345.
16. trans-Dec-2-enoyl-[acp] => Decanoyl-[acp]. Decanoyl-[acp] + NAD+ <=> trans-Dec-2-enoyl-[acp] + NADH + H+ (R04961, EC 1.3.1.9). Catalysed by enoyl-[acyl-carrier protein] reductase I: AN935_06085. Alternatively: Decanoyl-[acp] + NADP+ <=> trans-Dec-2-enoyl-[acp] + NADPH + H+ (R04962, EC 1.3.1.10, 1.3.1.104). Catalysed by enoyl-[acyl-carrier protein] reductase I: AN935_06085; enoyl-[acyl-carrier protein] reductase III: AN935_04495.
17. Decanoyl-[acp] + Malonyl-[acyl-carrier protein] => 3-Oxododecanoyl-[acp]. Decanoyl-[acp] + Malonyl-[acyl-carrier protein] <=> 3-Oxododecanoyl-[acp] + CO2 + Acyl-carrier protein (R04963, EC 2.3.1.179). Catalysed by 3-oxoacyl-[acyl-carrier-protein] synthase II: AN935_05885.
18. 3-Oxododecanoyl-[acp] => (3R)-3-Hydroxydodecanoyl-[acyl-carrier protein]. (3R)-3-Hydroxydodecanoyl-[acyl-carrier protein] + NADP+ <=> 3-Oxododecanoyl-[acp] + NADPH + H+ (R04964, EC 1.1.1.100). Catalysed by 3-oxoacyl-[acyl-carrier protein] reductase: AN935_02920, AN935_06200, AN935_08305, fabG, AN935_16540, AN935_16915.
19. (3R)-3-Hydroxydodecanoyl-[acyl-carrier protein] => trans-Dodec-2-enoyl-[acp]. (3R)-3-Hydroxydodecanoyl-[acyl-carrier protein] <=> trans-Dodec-2-enoyl-[acp] + H2O (R04965, EC 4.2.1.59). Catalysed by 3-hydroxyacyl-[acyl-carrier-protein] dehydratase: AN935_02085, AN935_18345.
20. trans-Dodec-2-enoyl-[acp] => Dodecanoyl-[acyl-carrier protein]. Dodecanoyl-[acyl-carrier protein] + NAD+ <=> trans-Dodec-2-enoyl-[acp] + NADH + H+ (R04724, EC 1.3.1.9). Catalysed by enoyl-[acyl-carrier protein] reductase I: AN935_06085. Alternatively: Dodecanoyl-[acyl-carrier protein] + NADP+ <=> trans-Dodec-2-enoyl-[acp] + NADPH + H+ (R04725, EC 1.3.1.10, 1.3.1.104). Catalysed by enoyl-[acyl-carrier protein] reductase I: AN935_06085; enoyl-[acyl-carrier protein] reductase III: AN935_04495.
21. Dodecanoyl-[acyl-carrier protein] + Malonyl-[acyl-carrier protein] => 3-Oxotetradecanoyl-[acp]. Dodecanoyl-[acyl-carrier protein] + Malonyl-[acyl-carrier protein] <=> 3-Oxotetradecanoyl-[acp] + CO2 + Acyl-carrier protein (R04726, EC 2.3.1.179). Catalysed by 3-oxoacyl-[acyl-carrier-protein] synthase II: AN935_05885.
22. 3-Oxotetradecanoyl-[acp] => (3R)-3-Hydroxytetradecanoyl-[acyl-carrier protein]. (3R)-3-Hydroxytetradecanoyl-[acyl-carrier protein] + NADP+ <=> 3-Oxotetradecanoyl-[acp] + NADPH + H+ (R04566, EC 1.1.1.100). Catalysed by 3-oxoacyl-[acyl-carrier protein] reductase: AN935_02920, AN935_06200, AN935_08305, fabG, AN935_16540, AN935_16915.
23. (3R)-3-Hydroxytetradecanoyl-[acyl-carrier protein] => trans-Tetradec-2-enoyl-[acp]. (3R)-3-Hydroxytetradecanoyl-[acyl-carrier protein] <=> trans-Tetradec-2-enoyl-[acp] + H2O (R04568, EC 4.2.1.59). Catalysed by 3-hydroxyacyl-[acyl-carrier-protein] dehydratase: AN935_02085, AN935_18345.
24. trans-Tetradec-2-enoyl-[acp] => Tetradecanoyl-[acp]. Tetradecanoyl-[acp] + NAD+ <=> trans-Tetradec-2-enoyl-[acp] + NADH + H+ (R04966, EC 1.3.1.9). Catalysed by enoyl-[acyl-carrier protein] reductase I: AN935_06085. Alternatively: Tetradecanoyl-[acp] + NADP+ <=> trans-Tetradec-2-enoyl-[acp] + NADPH + H+ (R04967, EC 1.3.1.10, 1.3.1.104). Catalysed by enoyl-[acyl-carrier protein] reductase I: AN935_06085; enoyl-[acyl-carrier protein] reductase III: AN935_04495.
25. Tetradecanoyl-[acp] + Malonyl-[acyl-carrier protein] => 3-Oxohexadecanoyl-[acp]. Tetradecanoyl-[acp] + Malonyl-[acyl-carrier protein] <=> 3-Oxohexadecanoyl-[acp] + CO2 + Acyl-carrier protein (R04968, EC 2.3.1.179). Catalysed by 3-oxoacyl-[acyl-carrier-protein] synthase II: AN935_05885.
26. 3-Oxohexadecanoyl-[acp] => (3R)-3-Hydroxypalmitoyl-[acyl-carrier protein]. (3R)-3-Hydroxypalmitoyl-[acyl-carrier protein] + NADP+ <=> 3-Oxohexadecanoyl-[acp] + NADPH + H+ (R04543, EC 1.1.1.100). Catalysed by 3-oxoacyl-[acyl-carrier protein] reductase: AN935_02920, AN935_06200, AN935_08305, fabG, AN935_16540, AN935_16915.
27. (3R)-3-Hydroxypalmitoyl-[acyl-carrier protein] => trans-Hexadec-2-enoyl-[acp]. (3R)-3-Hydroxypalmitoyl-[acyl-carrier protein] <=> trans-Hexadec-2-enoyl-[acp] + H2O (R04544, EC 4.2.1.59). Catalysed by 3-hydroxyacyl-[acyl-carrier-protein] dehydratase: AN935_02085, AN935_18345.
28. trans-Hexadec-2-enoyl-[acp] => Hexadecanoyl-[acp]. Hexadecanoyl-[acp] + NAD+ <=> trans-Hexadec-2-enoyl-[acp] + NADH + H+ (R04969, EC 1.3.1.9). Catalysed by enoyl-[acyl-carrier protein] reductase I: AN935_06085. Alternatively: Hexadecanoyl-[acp] + NADP+ <=> trans-Hexadec-2-enoyl-[acp] + NADPH + H+ (R04970, EC 1.3.1.10, 1.3.1.104). Catalysed by enoyl-[acyl-carrier protein] reductase I: AN935_06085; enoyl-[acyl-carrier protein] reductase III: AN935_04495.

[Fatty acid biosynthesis, initiation (module M00082, complete in this genome)]
1. Acetyl-CoA => Malonyl-CoA. ATP + Acetyl-CoA + HCO3- <=> ADP + Orthophosphate + Malonyl-CoA (R00742, EC 6.4.1.2). Catalysed by acetyl-CoA carboxylase, biotin carboxylase subunit: AN935_09520, AN935_12035; acetyl-CoA carboxylase carboxyl transferase subunit alpha: AN935_14610; acetyl-CoA carboxylase carboxyl transferase subunit beta: AN935_14615; acetyl-CoA carboxylase biotin carboxyl carrier protein: AN935_09515, AN935_12040.
2. Malonyl-CoA => Malonyl-[acyl-carrier protein]. Malonyl-CoA + Acyl-carrier protein <=> CoA + Malonyl-[acyl-carrier protein] (R01626, EC 2.3.1.39). Catalysed by [acyl-carrier-protein] S-malonyltransferase: AN935_08300, AN935_09475.
3. From the substrate of step 1: Acetyl-CoA => Acetyl-[acyl-carrier protein]. Reaction R01624. No gene is listed for this step.
4. Acetyl-[acyl-carrier protein] + Malonyl-[acyl-carrier protein] => Acetoacetyl-[acp]. Reaction R04355 (AN935_05885), as in step 1 of module M00083.
  Alternative to steps 3-4: Acetyl-CoA + Malonyl-[acyl-carrier protein] => Acetoacetyl-[acp]. Acetyl-CoA + Malonyl-[acyl-carrier protein] <=> Acetoacetyl-[acp] + CoA + CO2 (R10707, EC 2.3.1.180). Catalysed by 3-oxoacyl-[acyl-carrier-protein] synthase III: AN935_05305, AN935_05880.

[beta-Oxidation (module M00087, partly present)]
1. Palmitoyl-CoA => trans-Hexadec-2-enoyl-CoA. Reaction R01279. No gene is listed for this step.
2. trans-Hexadec-2-enoyl-CoA <=> (S)-3-Hydroxyhexadecanoyl-CoA. (S)-3-Hydroxyhexadecanoyl-CoA <=> trans-Hexadec-2-enoyl-CoA + H2O (R04738, EC 4.2.1.17). Catalysed by enoyl-CoA hydratase: AN935_14260.
3. (S)-3-Hydroxyhexadecanoyl-CoA <=> 3-Oxopalmitoyl-CoA. (S)-3-Hydroxyhexadecanoyl-CoA + NAD+ <=> 3-Oxopalmitoyl-CoA + NADH + H+ (R04737, EC 1.1.1.35). Catalysed by 3-hydroxyacyl-CoA dehydrogenase: AN935_16500.
4. 3-Oxopalmitoyl-CoA <=> Tetradecanoyl-CoA + Acetyl-CoA. Tetradecanoyl-CoA + Acetyl-CoA <=> CoA + 3-Oxopalmitoyl-CoA (R03991, EC 2.3.1.16). Catalysed by acetyl-CoA acyltransferase: AN935_16495.
5. Tetradecanoyl-CoA => trans-Tetradec-2-enoyl-CoA. Reaction R03990. No gene is listed for this step.
6. trans-Tetradec-2-enoyl-CoA <=> (S)-3-Hydroxytetradecanoyl-CoA. (S)-3-Hydroxytetradecanoyl-CoA <=> trans-Tetradec-2-enoyl-CoA + H2O (R04740, EC 4.2.1.17). Catalysed by enoyl-CoA hydratase: AN935_14260.
7. (S)-3-Hydroxytetradecanoyl-CoA <=> 3-Oxotetradecanoyl-CoA. (S)-3-Hydroxytetradecanoyl-CoA + NAD+ <=> 3-Oxotetradecanoyl-CoA + NADH (R04739, EC 1.1.1.35). Catalysed by 3-hydroxyacyl-CoA dehydrogenase: AN935_16500.
8. 3-Oxotetradecanoyl-CoA <=> Lauroyl-CoA + Acetyl-CoA. Lauroyl-CoA + Acetyl-CoA <=> CoA + 3-Oxotetradecanoyl-CoA (R03858, EC 2.3.1.16). Catalysed by acetyl-CoA acyltransferase: AN935_16495.
9. Lauroyl-CoA => 2-trans-Dodecenoyl-CoA. Reaction R03857. No gene is listed for this step.
10. 2-trans-Dodecenoyl-CoA <=> (S)-3-Hydroxydodecanoyl-CoA. (S)-3-Hydroxydodecanoyl-CoA <=> 2-trans-Dodecenoyl-CoA + H2O (R04170, EC 4.2.1.17). Catalysed by enoyl-CoA hydratase: AN935_14260.
11. (S)-3-Hydroxydodecanoyl-CoA <=> 3-Oxododecanoyl-CoA. (S)-3-Hydroxydodecanoyl-CoA + NAD+ <=> 3-Oxododecanoyl-CoA + NADH + H+ (R04741, EC 1.1.1.35). Catalysed by 3-hydroxyacyl-CoA dehydrogenase: AN935_16500.
12. 3-Oxododecanoyl-CoA <=> Decanoyl-CoA + Acetyl-CoA. Decanoyl-CoA + Acetyl-CoA <=> CoA + 3-Oxododecanoyl-CoA (R04742, EC 2.3.1.16). Catalysed by acetyl-CoA acyltransferase: AN935_16495.
13. Decanoyl-CoA => trans-Dec-2-enoyl-CoA. Reaction R04754. No gene is listed for this step.
14. trans-Dec-2-enoyl-CoA <=> (S)-Hydroxydecanoyl-CoA. (S)-Hydroxydecanoyl-CoA <=> trans-Dec-2-enoyl-CoA + H2O (R04744, EC 4.2.1.17). Catalysed by enoyl-CoA hydratase: AN935_14260.
15. (S)-Hydroxydecanoyl-CoA <=> 3-Oxodecanoyl-CoA. (S)-Hydroxydecanoyl-CoA + NAD+ <=> 3-Oxodecanoyl-CoA + NADH + H+ (R04743, EC 1.1.1.35). Catalysed by 3-hydroxyacyl-CoA dehydrogenase: AN935_16500.
16. 3-Oxodecanoyl-CoA <=> Octanoyl-CoA + Acetyl-CoA. Octanoyl-CoA + Acetyl-CoA <=> CoA + 3-Oxodecanoyl-CoA (R03778, EC 2.3.1.16). Catalysed by acetyl-CoA acyltransferase: AN935_16495.
17. Octanoyl-CoA => trans-Oct-2-enoyl-CoA. Reaction R03777. No gene is listed for this step.
18. trans-Oct-2-enoyl-CoA <=> (S)-3-Hydroxyoctanoyl-CoA. (S)-3-Hydroxyoctanoyl-CoA <=> trans-Oct-2-enoyl-CoA + H2O (R04746, EC 4.2.1.17). Catalysed by enoyl-CoA hydratase: AN935_14260.
19. (S)-3-Hydroxyoctanoyl-CoA <=> 3-Oxooctanoyl-CoA. (S)-3-Hydroxyoctanoyl-CoA + NAD+ <=> 3-Oxooctanoyl-CoA + NADH + H+ (R04745, EC 1.1.1.35). Catalysed by 3-hydroxyacyl-CoA dehydrogenase: AN935_16500.
20. 3-Oxooctanoyl-CoA <=> Hexanoyl-CoA + Acetyl-CoA. Hexanoyl-CoA + Acetyl-CoA <=> CoA + 3-Oxooctanoyl-CoA (R04747, EC 2.3.1.16). Catalysed by acetyl-CoA acyltransferase: AN935_16495.
21. Hexanoyl-CoA => trans-Hex-2-enoyl-CoA. Hexanoyl-CoA + FAD <=> trans-Hex-2-enoyl-CoA + FADH2 (R04751, EC 1.3.8.1). Catalysed by butyryl-CoA dehydrogenase: AN935_18815.
22. trans-Hex-2-enoyl-CoA <=> (S)-Hydroxyhexanoyl-CoA. Reaction R04749. No gene is listed for this step.
23. (S)-Hydroxyhexanoyl-CoA <=> 3-Oxohexanoyl-CoA. (S)-Hydroxyhexanoyl-CoA + NAD+ <=> 3-Oxohexanoyl-CoA + NADH + H+ (R04748, EC 1.1.1.35). Catalysed by 3-hydroxyacyl-CoA dehydrogenase: AN935_16500.
24. 3-Oxohexanoyl-CoA <=> Butanoyl-CoA + Acetyl-CoA. Acetyl-CoA + Butanoyl-CoA <=> CoA + 3-Oxohexanoyl-CoA (R01177, EC 2.3.1.16, 2.3.1.9). Catalysed by acetyl-CoA C-acetyltransferase: AN935_05400, AN935_11935; acetyl-CoA acyltransferase: AN935_16495.
25. Butanoyl-CoA <=> Crotonoyl-CoA. Butanoyl-CoA + FAD <=> FADH2 + Crotonoyl-CoA (R01175, EC 1.3.8.1). Catalysed by butyryl-CoA dehydrogenase: AN935_18815.
26. Crotonoyl-CoA <=> (S)-3-Hydroxybutanoyl-CoA. (S)-3-Hydroxybutanoyl-CoA <=> Crotonoyl-CoA + H2O (R03026, EC 4.2.1.17). Catalysed by enoyl-CoA hydratase: AN935_14260.
27. (S)-3-Hydroxybutanoyl-CoA <=> Acetoacetyl-CoA. (S)-3-Hydroxybutanoyl-CoA + NAD+ <=> Acetoacetyl-CoA + NADH + H+ (R01975, EC 1.1.1.35). Catalysed by 3-hydroxyacyl-CoA dehydrogenase: AN935_16500.
28. Acetoacetyl-CoA <=> Acetyl-CoA. 2 Acetyl-CoA <=> CoA + Acetoacetyl-CoA (R00238, EC 2.3.1.16, 2.3.1.9). Catalysed by acetyl-CoA C-acetyltransferase: AN935_05400, AN935_11935; acetyl-CoA acyltransferase: AN935_16495.

[Further reactions]
  Hexadecanoic acid => Palmitoyl-CoA. ATP + Hexadecanoic acid + CoA <=> AMP + Palmitoyl-CoA + Diphosphate (R01280, EC 6.2.1.3). Catalysed by long-chain-fatty-acid---CoA ligase: AN935_05355, AN935_14270.
  Hexadecanoyl-[acp] => 3-Oxostearoyl-[acp]. Hexadecanoyl-[acp] + Malonyl-[acyl-carrier protein] <=> 3-Oxostearoyl-[acp] + Acyl-carrier protein + CO2 (R07762, EC 2.3.1.179). Catalysed by 3-oxoacyl-[acyl-carrier-protein] synthase II: AN935_05885.
  3-Oxostearoyl-[acp] => (3R)-3-Hydroxyoctadecanoyl-[acyl-carrier protein]. 3-Oxostearoyl-[acp] + NADPH + H+ <=> (3R)-3-Hydroxyoctadecanoyl-[acyl-carrier protein] + NADP+ (R07763, EC 1.1.1.100). Catalysed by 3-oxoacyl-[acyl-carrier protein] reductase: AN935_02920, AN935_06200, AN935_08305, fabG, AN935_16540, AN935_16915.
  (3R)-3-Hydroxyoctadecanoyl-[acyl-carrier protein] => (2E)-Octadecenoyl-[acp]. (3R)-3-Hydroxyoctadecanoyl-[acyl-carrier protein] <=> (2E)-Octadecenoyl-[acp] + H2O (R07764, EC 2.3.1.-, 4.2.1.-). Catalysed by 3-hydroxyacyl-[acyl-carrier-protein] dehydratase: AN935_02085, AN935_18345.
  (2E)-Octadecenoyl-[acp] => Octadecanoyl-[acyl-carrier protein]. (2E)-Octadecenoyl-[acp] + NADH + H+ <=> Octadecanoyl-[acyl-carrier protein] + NAD+ (R07765, EC 1.3.1.9). Catalysed by enoyl-[acyl-carrier protein] reductase I: AN935_06085.

[Modules complete in this genome]
  beta-Oxidation, acyl-CoA synthesis (M00086)
  Fatty acid biosynthesis, initiation (M00082)
  Fatty acid biosynthesis, elongation (M00083)
